One subsystem of Phycisphaera-mikurensis (paromita98/RECONSTRUCTION-OF-GENOME-SCALE-METABOLIC-MODEL), a genome-scale metabolic model of Phycisphaera mikurensis: 42 reactions and 3 genes.

- H2O + NADP + 2,5-Dioxopentanoate <=> 2 H+ + 2-Oxoglutarate + NADPH in the cytosol. 2,5-dioxopentanoate:NADP+ 5-oxidoreductase (EC 1.2.1.26), encoded by NC_017080_1_1053940_1055418 or NC_017080_1_3040676_3042100.
- H2O + NAD + Acetaldehyde => 2 H+ + NADH + Acetate in the cytosol. Acetaldehyde:NAD+ oxidoreductase (EC 1.2.1.3, 1.1.1.70), encoded by NC_017080_1_3040676_3042100.
- 2 H+ + NADH + beta-Alanine <=> H2O + NAD + 3-Aminopropanal in the cytosol. 3-aminopropanal:NAD+ oxidoreductase (EC 1.2.1.3, 1.1.1.70), encoded by NC_017080_1_3040676_3042100.
- H2O + NAD + D-Glyceraldehyde => 2 H+ + NADH + Glycerate in the cytosol. D-Glyceraldehyde:NAD+ oxidoreductase (EC 1.2.1.3, 1.1.1.70), encoded by NC_017080_1_3040676_3042100.
- H2O + NADP + 4-Aminobutanal => 2 H+ + NADPH + GABA in the cytosol. 4-Aminobutyraldehyde:NAD+ oxidoreductase (EC 1.2.1.3, 1.1.1.70), encoded by NC_017080_1_3040676_3042100.
- H2O + O2 + Tryptamine => H2O2 + NH3 + Indoleacetaldehyde in the cytosol. Tryptamine:oxygen oxidoreductase(deaminating)(flavin-containing) (EC 1.4.3.4, 1.4.3.9), no gene assigned.
- H2O + NAD + Indoleacetaldehyde <=> 2 H+ + NADH + Indoleacetate in the cytosol. Indole-3-acetaldehyde:NAD+ oxidoreductase (EC 1.2.1.3, 1.1.1.70), encoded by NC_017080_1_3040676_3042100.
- H2O + O2 + Tyramine => H2O2 + NH3 + 4-Hydroxyphenylacetaldehyde in the cytosol. Tyramine:oxygen oxidoreductase(deaminating)(flavin-containing) (EC 1.4.3.4, 1.4.3.9), no gene assigned.
- H2O + O2 + Aminoacetone => H2O2 + NH3 + 2-Oxopropanal in the cytosol. Aminoacetone:oxygen oxidoreductase(deaminating)(flavin-containing) (EC 1.4.3.4, 1.4.3.9), no gene assigned.
- H2O + O2 + Arterenol => H2O2 + NH3 + 3,4-Dihydroxymandelaldehyde in the cytosol. 4-[(1R)-2-Amino-1-hydroxyethyl]-1,2-benzenediol:oxygen oxidoreductase(deaminating)(flavin-containing) (EC 1.4.3.4, 1.4.3.9), no gene assigned.
- H2O + NAD + 3,4-Dihydroxymandelaldehyde <=> 2 H+ + NADH + Dihydroxymandelic acid in the cytosol. 3,4-Dihydroxymandelaldehyde:NAD+ oxidoreductase (EC 1.2.1.3, 1.1.1.70), encoded by NC_017080_1_3040676_3042100.
- H2O + NAD + 4-Aminobutanal => 2 H+ + NADH + GABA in the cytosol. 4-aminobutanal:NAD+ 1-oxidoreductase (EC 1.2.1.3, 1.1.1.70), encoded by NC_017080_1_3040676_3042100.
- H2O + O2 + Phenethylamine => H2O2 + NH3 + alpha-Tolualdehyde in the cytosol. Phenethylamine:oxygen oxidoreductase (deaminating) (EC 1.4.3.4, 1.4.3.9), no gene assigned.
- H2O + O2 + Serotonin => H2O2 + NH3 + 5-Hydroxyindoleacetaldehyde in the cytosol. 5-Hydroxytryptamine:oxygen oxidoreductase(deaminating)(flavin-containing) (EC 1.4.3.4, 1.4.3.9), no gene assigned.
- H2O + NAD + 5-Hydroxyindoleacetaldehyde <=> 2 H+ + NADH + 5-Hydroxyindoleacetate in the cytosol. 5-Hydroxyindoleacetaldehyde:NAD+ oxidoreductase (EC 1.2.1.3, 1.1.1.70), encoded by NC_017080_1_3040676_3042100.
- H2O + O2 + L-Adrenaline => H2O2 + Methanamine + 3,4-Dihydroxymandelaldehyde in the cytosol. 4-[(1R)-1-Hydroxy-2-(methylamino)ethyl]-1,2-benzenediol:oxygen oxidoreductase(deaminating)(flavin-containing) (EC 1.4.3.4, 1.4.3.9), no gene assigned.
- H2O + NAD + 2-Propyn-1-al <=> 2 H+ + NADH + Propynoate in the cytosol. 2-Propyn-1-al:NAD+ oxidoreductase (EC 1.2.1.3, 1.1.1.70), encoded by NC_017080_1_3040676_3042100.
- 2 H2O + NAD + Glucurone => 3 H+ + NADH + D-Glucarate in the cytosol. D-Glucuronolactone:NAD+ oxidoreductase (EC 1.2.1.3, 1.1.1.70), encoded by NC_017080_1_3040676_3042100.
- H2O + NAD + 4-Trimethylammoniobutanal <=> 2 H+ + NADH + gamma-butyrobetaine in the cytosol. 4-Trimethylammoniobutanal:NAD+ 1-oxidoreductase (EC 1.2.1.47), encoded by NC_017080_1_3040676_3042103.
- H2O + NAD + 3-Oxo-2-methylpropanoate <=> 2 H+ + NADH + Methylmalonate in the cytosol. (S)-Methylmalonate semialdehyde:NAD+ oxidoreductase (EC 1.2.1.3, 1.1.1.70), encoded by NC_017080_1_3040676_3042100.
- H2O + O2 + N-Acetylputrescine => H2O2 + NH3 + N4-Acetylaminobutanal in the cytosol. N-Acetylputrescine:oxygen oxidoreductase(deaminating)(flavin-containing) (EC 1.4.3.4, 1.4.3.9), no gene assigned.
- H2O + NAD + N4-Acetylaminobutanal <=> 2 H+ + NADH + 4-Acetamidobutanoate in the cytosol. N4-Acetylaminobutanal:NAD+ oxidoreductase (EC 1.2.1.3, 1.1.1.70), encoded by NC_017080_1_3040676_3042100.
- H2O + NAD + Imidazole acetaldehyde <=> 2 H+ + NADH + 4-Imidazoleacetate in the cytosol. Imidazole acetaldehyde:NAD+ oxidoreductase (EC 1.2.1.3, 1.1.1.70), encoded by NC_017080_1_3040676_3042100.
- H2O + O2 + Dopamine => H2O2 + NH3 + Protocatechuatealdehyde in the cytosol. 4-(2-Aminoethyl)-1,2-benzenediol:oxygen oxidoreductase(deaminating)(flavin-containing) (EC 1.4.3.4, 1.4.3.9), no gene assigned.
- H2O + NAD + Protocatechuatealdehyde <=> 2 H+ + NADH + Homoprotocatechuate in the cytosol. 3,4-Dihydroxyphenylacetaldehyde:NAD+ oxidoreductase (EC 1.2.1.3, 1.1.1.70), encoded by NC_017080_1_3040676_3042100.
- H2O + NAD + 3alpha,7alpha-Dihydroxy-5beta-cholestan-26-al <=> 2 H+ + NADH + 3alpha,7alpha-Dihydroxy-5beta-cholestanate in the cytosol. 3alpha,7alpha-Dihydroxy-5beta-cholestan-26-al:NAD+ oxidoreductase (EC 1.2.1.3, 1.1.1.70), encoded by NC_017080_1_3040676_3042100.
- H2O + O2 + 3-Methylhistamine => H2O2 + NH3 + Methylimidazoleacetaldehyde in the cytosol. N-Methylhistamine:oxygen oxidoreductase (deaminating) (copper-containing) (EC 1.4.3.4, 1.4.3.9), no gene assigned.
- H2O + O2 + 3-Methoxytyramine => H2O2 + NH3 + 3-Methoxy-4-hydroxyphenylacetaldehyde in the cytosol. 3-Methoxytyramine:oxygen oxidoreductase (deaminating) (copper-containing) (EC 1.4.3.4, 1.4.3.9), no gene assigned.
- H2O + O2 + L-Normetanephrine => H2O2 + NH3 + 3-Methoxy-4-hydroxyphenylglycolaldehyde in the cytosol. L-Normetanephrine:oxygen oxidoreductase (deaminating) (copper-containing) (EC 1.4.3.4, 1.4.3.9), no gene assigned.
- H2O + NAD + 3-Methoxy-4-hydroxyphenylglycolaldehyde <=> 2 H+ + NADH + Vanillylmandelic acid in the cytosol. 3-Methoxy-4-hydroxyphenylglycolaldehyde:NAD+ oxidoreductase (EC 1.2.1.3, 1.1.1.70), encoded by NC_017080_1_3040676_3042100.
- H2O + O2 + L-Metanephrine => H2O2 + Methanamine + 3-Methoxy-4-hydroxyphenylglycolaldehyde in the cytosol. L-Metanephrine:oxygen oxidoreductase (deaminating) (flavin-containing) (EC 1.4.3.4, 1.4.3.9), no gene assigned.
- O2 + 3-Hydroxykynurenamine => H2O2 + NH3 + Quinoline-4,8-diol in the cytosol. 3-Hydroxykynurenamine:oxygen oxidoreductase(deaminating)(flavin-containing) (EC 1.4.3.4, 1.4.3.9), no gene assigned.
- O2 + 5-Hydroxykynurenamine => H2O2 + NH3 + Quinoline-4,6-diol in the cytosol. 5-Hydroxykynurenamine:oxygen oxidoreductase(deaminating)(flavin-containing) (EC 1.4.3.4, 1.4.3.9), no gene assigned.
- H2O + NAD + 2-Chloroethanal <=> 2 H+ + NADH + Chloroacetic acid in the cytosol. Chloroacetaldehyde:NAD+ oxidoreductase (EC 1.2.1.3, 1.1.1.70), encoded by NC_017080_1_3040676_3042100.
- H2O + NAD + Perillaldehyde <=> 2 H+ + NADH + Perillic acid in the cytosol. Aldehyde:NAD+ oxidoreductase (EC 1.2.1.3, 1.1.1.70), encoded by NC_017080_1_3040676_3042100.
- 3-phosphoadenylylsulfate + Phenol => H+ + Adenosine 3-5-bisphosphate + Arylsulfate in the cytosol. 3'-Phosphoadenylylsulfate:phenol sulfotransferase (EC 2.8.2.1), no gene assigned.
- H2O + NAD + octanal <=> 2 H+ + NADH + octanoate in the cytosol. 1-octanal dehydrogenase (NAD+) (EC 1.2.1.3, 1.1.1.70), encoded by NC_017080_1_3040676_3042100.
- H2O + NAD + 1-Octanal <=> 2 H+ + NADH + octanoate in the cytosol. fatty aldehyde dehydrogenase (EC 1.2.1.3, 1.1.1.70), encoded by NC_017080_1_3040676_3042100.
- H2O + O2 + Didemethylcitalopram => H2O2 + NH3 + Citalopram aldehyde in the cytosol. didemethylcitalopram:oxygen oxidoreductase(deaminating)(flavin-containing) (EC 1.4.3.4, 1.4.3.9), no gene assigned.
- H2O + O2 + Citalopram => H2O2 + Citalopram aldehyde + (CH3)2NH in the cytosol. Citalopram:oxygen oxidoreductase(deaminating)(flavin-containing) (EC 1.4.3.4, 1.4.3.9), no gene assigned.
- H2O + O2 + Demethylcitalopram => H2O2 + Methanamine + Citalopram aldehyde in the cytosol. Demethylcitalopram:oxygen oxidoreductase(deaminating)(flavin-containing) (EC 1.4.3.4, 1.4.3.9), no gene assigned.
- H2O + NAD + 3-Butyn-1-al <=> 2 H+ + NADH + 3-Butynoate in the cytosol. 3-Butyn-1-al:NAD+ oxidoreductase (EC 1.2.1.3, 1.1.1.70), encoded by NC_017080_1_3040676_3042100.

Subsystem: dopamine degradation